Fatty acid synthesis in Enterococcus faecalis Com 6
Subsystem of AGORA2 Enterococcus faecalis Com 6, a genome-scale metabolic model of Enterococcus faecalis Com 6, version 2.01. It holds 109 reactions and 6 genes.

- 2-methylpropionyl-ACP,isobutyryl-ACP + H+ + Malonyl-[acyl-carrier protein] => 4-methyl-3-oxo-pentanoyl-ACP + acyl carrier protein + CO2 in the cytosol. 2-methylpropionyl-ACPmalonyl-[acyl-carrier-protein] C-acyltransferase (decarboxylating) (EC 2.3.1.41), encoded by (UE7_RS04615 or UE7_RS14925) and UE7_RS14950.
- 4-methyl-3-oxo-pentanoyl-ACP + H+ + NADPH <=> 4-methyl-3-hydroxy-pentanoyl-ACP + NADP+ in the cytosol. 4-methyl-3-oxo-pentanoyl-ACPNADP+ oxidoreductase (EC 1.1.1.100), encoded by UE7_RS14930.
- 3-methylbutanoyl-ACP,isovaleryl-ACP + H+ + Malonyl-[acyl-carrier protein] => 5-methyl-3-oxo-hexanoyl-ACP + acyl carrier protein + CO2 in the cytosol. 3-methylbutanoyl-ACPmalonyl-[acyl-carrier-protein] C-acyltransferase (decarboxylating) (EC 2.3.1.41), encoded by UE7_RS14950 and (UE7_RS14925 or UE7_RS04615).
- 5-methyl-3-oxo-hexanoyl-ACP + H+ + NADPH <=> 5-methyl-3-hydroxy-hexanoyl-ACP + NADP+ in the cytosol. 5-methyl-3-oxo-hexanoyl-ACPNADP+ oxidoreductase (EC 1.1.1.100), encoded by UE7_RS14930.
- 5-methyl-3-hydroxy-hexanoyl-ACP => 5-methyl-trans-hex-2-enoyl-ACP + H2O in the cytosol. 5-methyl-3-hydroxy-hexanoyl-ACP hydro-lyase (EC 4.2.1.59), no gene assigned.
- 5-methyl-trans-hex-2-enoyl-ACP + H+ + NADH => 5-methyl-hexanoyl-ACP + NAD+ in the cytosol. 5-methyl-trans-hex-2-enoyl-ACPNAD+ oxidoreductase (A-specific) (EC 1.3.1.9), encoded by UE7_RS04610.
- 5-methyl-hexanoyl-ACP + H+ + Malonyl-[acyl-carrier protein] => 7-methyl-3-oxo-octanoyl-ACP + acyl carrier protein + CO2 in the cytosol. 5-methyl-hexanoyl-ACPmalonyl-[acyl-carrier-protein] C-acyltransferase (decarboxylating) (EC 2.3.1.41), encoded by UE7_RS14950 and (UE7_RS04615 or UE7_RS14925).
- 7-methyl-3-oxo-octanoyl-ACP + H+ + NADPH <=> 7-methyl-3-hydroxy-octanoyl-ACP + NADP+ in the cytosol. 7-methyl-3-oxo-octanoyl-ACPNADP+ oxidoreductase (EC 1.1.1.100), encoded by UE7_RS14930.
- 7-methyl-3-hydroxy-octanoyl-ACP => 7-methyl-trans-oct-2-enoyl-ACP + H2O in the cytosol. 7-methyl-3-hydroxy-octanoyl-ACP hydro-lyase (EC 4.2.1.59), no gene assigned.
- 7-methyl-trans-oct-2-enoyl-ACP + H+ + NADH => 7-methyl-octanoyl-ACP + NAD+ in the cytosol. 7-methyl-trans-oct-2-enoyl-ACPNAD+ oxidoreductase (A-specific) (EC 1.3.1.9), encoded by UE7_RS04610.
- 7-methyl-octanoyl-ACP + H+ + Malonyl-[acyl-carrier protein] => 9-methyl-3-oxo-decanoyl-ACP + acyl carrier protein + CO2 in the cytosol. 7-methyl-octanoyl-ACPmalonyl-[acyl-carrier-protein] C-acyltransferase (decarboxylating) (EC 2.3.1.41), encoded by (UE7_RS04615 or UE7_RS14925) and UE7_RS14950.
- 9-methyl-3-oxo-decanoyl-ACP + H+ + NADPH <=> 9-methyl-3-hydroxy-decanoyl-ACP + NADP+ in the cytosol. 9-methyl-3-oxo-decanoyl-ACPNADP+ oxidoreductase (EC 1.1.1.100), encoded by UE7_RS14930.
- 9-methyl-3-hydroxy-decanoyl-ACP => 9-methyl-trans-dec-2-enoyl-ACP + H2O in the cytosol. 9-methyl-3-hydroxy-decanoyl-ACP hydro-lyase (EC 4.2.1.59), no gene assigned.
- 9-methyl-trans-dec-2-enoyl-ACP + H+ + NADH => 9-methyl-decanoyl-ACP + NAD+ in the cytosol. 9-methyl-trans-dec-2-enoyl-ACPNAD+ oxidoreductase (A-specific) (EC 1.3.1.9), encoded by UE7_RS04610.
- 9-methyl-decanoyl-ACP + H+ + Malonyl-[acyl-carrier protein] => 11-methyl-3-oxo-dodecanoyl-ACP + acyl carrier protein + CO2 in the cytosol. 9-methyl-decanoyl-ACPmalonyl-[acyl-carrier-protein] C-acyltransferase (decarboxylating) (EC 2.3.1.41), encoded by (UE7_RS14925 or UE7_RS04615) and UE7_RS14950.
- 11-methyl-3-oxo-dodecanoyl-ACP + H+ + NADPH <=> 11-methyl-3-hydroxy-dodecanoyl-ACP + NADP+ in the cytosol. 11-methyl-3-oxo-dodecanoyl-ACPNADP+ oxidoreductase (EC 1.1.1.100), encoded by UE7_RS14930.
- 11-methyl-3-hydroxy-dodecanoyl-ACP => 11-methyl-trans-dodec-2-enoyl-ACP + H2O in the cytosol. 11-methyl-3-hydroxy-dodecanoyl-ACP hydro-lyase (EC 4.2.1.59), no gene assigned.
- 11-methyl-trans-dodec-2-enoyl-ACP + H+ + NADH => 11-methyl-dodecanoyl-ACP + NAD+ in the cytosol. 11-methyl-trans-dodec-2-enoyl-ACPNAD+ oxidoreductase (A-specific) (EC 1.3.1.9), encoded by UE7_RS04610.
- 11-methyl-dodecanoyl-ACP + H+ + Malonyl-[acyl-carrier protein] => 13-methyl-3-oxo-tetra-decanoyl-ACP + acyl carrier protein + CO2 in the cytosol. 11-methyl-dodecanoyl-ACPmalonyl-[acyl-carrier-protein] C-acyltransferase (decarboxylating) (EC 2.3.1.41), encoded by UE7_RS14950 and (UE7_RS14925 or UE7_RS04615).
- 13-methyl-3-oxo-tetra-decanoyl-ACP + H+ + NADPH <=> 13-methyl-3-hydroxy-tetra-decanoyl-ACP + NADP+ in the cytosol. 13-methyl-3-oxo-tetra-decanoyl-ACPNADP+ oxidoreductase (EC 1.1.1.100), encoded by UE7_RS14930.
- 13-methyl-3-hydroxy-tetra-decanoyl-ACP => 13-methyl-trans-tetra-dec-2-enoyl-ACP + H2O in the cytosol. 13-methyl-3-hydroxy-tetra-decanoyl-ACP hydro-lyase (EC 4.2.1.59), no gene assigned.
- 13-methyl-trans-tetra-dec-2-enoyl-ACP + H+ + NADH => 13-methyl-tetra-decanoyl-ACP + NAD+ in the cytosol. 13-methyl-trans-tetra-dec-2-enoyl-ACPNAD+ oxidoreductase (A-specific) (EC 1.3.1.9), encoded by UE7_RS04610.
- 13-methyl-tetra-decanoyl-ACP + H+ + Malonyl-[acyl-carrier protein] => 15-methyl-3-oxo-hexa-decanoyl-ACP + acyl carrier protein + CO2 in the cytosol. 13-methyl-tetra-decanoyl-ACPmalonyl-[acyl-carrier-protein] C-acyltransferase (decarboxylating) (EC 2.3.1.41), encoded by (UE7_RS04615 or UE7_RS14925) and UE7_RS14950.
- 15-methyl-3-oxo-hexa-decanoyl-ACP + H+ + NADPH <=> 15-methyl-3-hydroxy-hexa-decanoyl-ACP + NADP+ in the cytosol. 15-methyl-3-oxo-hexa-decanoyl-ACPNADP+ oxidoreductase (EC 1.1.1.100), encoded by UE7_RS14930.
- 15-methyl-3-hydroxy-hexa-decanoyl-ACP => 15-methyl-trans-hexa-dec-2-enoyl-ACP + H2O in the cytosol. 15-methyl-3-hydroxy-hexa-decanoyl-ACP hydro-lyase (EC 4.2.1.59), no gene assigned.
- 15-methyl-trans-hexa-dec-2-enoyl-ACP + H+ + NADH => 15-methyl-hexa-decanoyl-ACP + NAD+ in the cytosol. 15-methyl-trans-hexa-dec-2-enoyl-ACPNAD+ oxidoreductase (A-specific) (EC 1.3.1.9), encoded by UE7_RS04610.
- 2-methylbutanoyl-ACP,2-methylbutyryl-ACP + H+ + Malonyl-[acyl-carrier protein] => 4-methyl-3-oxo-hexanoyl-ACP + acyl carrier protein + CO2 in the cytosol. 4-methyl-3-oxo-hexanoyl-ACPmalonyl-[acyl-carrier-protein] C-acyltransferase (decarboxylating) (EC 2.3.1.41), encoded by UE7_RS14950 and (UE7_RS14925 or UE7_RS04615).
- 4-methyl-3-oxo-hexanoyl-ACP + H+ + NADPH <=> 4-methyl-3-hydroxy-hexanoyl-ACP + NADP+ in the cytosol. 4-methyl-3-oxo-hexanoyl-ACPNADP+ oxidoreductase (EC 1.1.1.100), encoded by UE7_RS14930.
- 4-methyl-3-hydroxy-hexanoyl-ACP => 4-methyl-trans-hex-2-enoyl-ACP + H2O in the cytosol. 4-methyl-3-hydroxy-hexanoyl-ACP hydro-lyase (EC 4.2.1.59), no gene assigned.
- 4-methyl-trans-hex-2-enoyl-ACP + H+ + NADH => 4-methyl-hexanoyl-ACP + NAD+ in the cytosol. 4-methyl-trans-hex-2-enoyl-ACPNAD+ oxidoreductase (A-specific) (EC 1.3.1.9), encoded by UE7_RS04610.
- 4-methyl-hexanoyl-ACP + H+ + Malonyl-[acyl-carrier protein] => 6-methyl-3-oxo-octanoyl-ACP + acyl carrier protein + CO2 in the cytosol. 4-methyl-hexanoyl-ACPmalonyl-[acyl-carrier-protein] C-acyltransferase (decarboxylating) (EC 2.3.1.41), encoded by (UE7_RS04615 or UE7_RS14925) and UE7_RS14950.
- 6-methyl-3-oxo-octanoyl-ACP + H+ + NADPH <=> 6-methyl-3-hydroxy-octanoyl-ACP + NADP+ in the cytosol. 6-methyl-3-oxo-octanoyl-ACPNADP+ oxidoreductase (EC 1.1.1.100), encoded by UE7_RS14930.
- 6-methyl-3-hydroxy-octanoyl-ACP => 6-methyl-trans-oct-2-enoyl-ACP + H2O in the cytosol. 6-methyl-3-hydroxy-octanoyl-ACP hydro-lyase (EC 4.2.1.59), no gene assigned.
- 6-methyl-trans-oct-2-enoyl-ACP + H+ + NADH => 6-methyl-octanoyl-ACP + NAD+ in the cytosol. 6-methyl-trans-oct-2-enoyl-ACPNAD+ oxidoreductase (A-specific) (EC 1.3.1.9), encoded by UE7_RS04610.
- 6-methyl-octanoyl-ACP + H+ + Malonyl-[acyl-carrier protein] => 8-methyl-3-oxo-decanoyl-ACP + acyl carrier protein + CO2 in the cytosol. 6-methyl-octanoyl-ACPmalonyl-[acyl-carrier-protein] C-acyltransferase (decarboxylating) (EC 2.3.1.41), encoded by (UE7_RS04615 or UE7_RS14925) and UE7_RS14950.
- 8-methyl-3-oxo-decanoyl-ACP + H+ + NADPH <=> 8-methyl-3-hydroxy-decanoyl-ACP + NADP+ in the cytosol. 8-methyl-3-oxo-decanoyl-ACPNADP+ oxidoreductase (EC 1.1.1.100), encoded by UE7_RS14930.
- 8-methyl-3-hydroxy-decanoyl-ACP => 8-methyl-trans-dec-2-enoyl-ACP + H2O in the cytosol. 8-methyl-3-hydroxy-decanoyl-ACP hydro-lyase (EC 4.2.1.59), no gene assigned.
- 8-methyl-trans-dec-2-enoyl-ACP + H+ + NADH => 8-methyl-decanoyl-ACP + NAD+ in the cytosol. 8-methyl-trans-dec-2-enoyl-ACPNAD+ oxidoreductase (A-specific) (EC 1.3.1.9), encoded by UE7_RS04610.
- 8-methyl-decanoyl-ACP + H+ + Malonyl-[acyl-carrier protein] => 10-methyl-3-oxo-dodecanoyl-ACP + acyl carrier protein + CO2 in the cytosol. 8-methyl-decanoyl-ACPmalonyl-[acyl-carrier-protein] C-acyltransferase (decarboxylating) (EC 2.3.1.41), encoded by UE7_RS14950 and (UE7_RS04615 or UE7_RS14925).
- 10-methyl-3-oxo-dodecanoyl-ACP + H+ + NADPH <=> 10-methyl-3-hydroxy-dodecanoyl-ACP + NADP+ in the cytosol. 10-methyl-3-oxo-dodecanoyl-ACPNADP+ oxidoreductase (EC 1.1.1.100), encoded by UE7_RS14930.
- 10-methyl-3-hydroxy-dodecanoyl-ACP => 10-methyl-trans-dodec-2-enoyl-ACP + H2O in the cytosol. 10-methyl-3-hydroxy-dodecanoyl-ACP hydro-lyase (EC 4.2.1.59), no gene assigned.
- 10-methyl-trans-dodec-2-enoyl-ACP + H+ + NADH => 10-methyl-dodecanoyl-ACP + NAD+ in the cytosol. 10-methyl-trans-dodec-2-enoyl-ACPNAD+ oxidoreductase (A-specific) (EC 1.3.1.9), encoded by UE7_RS04610.
- 10-methyl-dodecanoyl-ACP + H+ + Malonyl-[acyl-carrier protein] => 12-methyl-3-oxo-tetra-decanoyl-ACP + acyl carrier protein + CO2 in the cytosol. 10-methyl-dodecanoyl-ACPmalonyl-[acyl-carrier-protein] C-acyltransferase (decarboxylating) (EC 2.3.1.41), encoded by (UE7_RS14925 or UE7_RS04615) and UE7_RS14950.
- 12-methyl-3-oxo-tetra-decanoyl-ACP + H+ + NADPH <=> 12-methyl-3-hydroxy-tetra-decanoyl-ACP + NADP+ in the cytosol. 12-methyl-3-oxo-tetra-decanoyl-ACPNADP+ oxidoreductase (EC 1.1.1.100), encoded by UE7_RS14930.
- 12-methyl-3-hydroxy-tetra-decanoyl-ACP => 12-methyl-trans-tetra-dec-2-enoyl-ACP + H2O in the cytosol. 12-methyl-3-hydroxy-tetra-decanoyl-ACP hydro-lyase (EC 4.2.1.59), no gene assigned.
- 12-methyl-trans-tetra-dec-2-enoyl-ACP + H+ + NADH => 12-methyl-tetra-decanoyl-ACP + NAD+ in the cytosol. 12-methyl-trans-tetra-dec-2-enoyl-ACPNAD+ oxidoreductase (A-specific) (EC 1.3.1.9), encoded by UE7_RS04610.
- 12-methyl-tetra-decanoyl-ACP + H+ + Malonyl-[acyl-carrier protein] => 14-methyl-3-oxo-hexa-decanoyl-ACP + acyl carrier protein + CO2 in the cytosol. 12-methyl-tetra-decanoyl-ACPmalonyl-[acyl-carrier-protein] C-acyltransferase (decarboxylating) (EC 2.3.1.41), encoded by UE7_RS14950 and (UE7_RS04615 or UE7_RS14925).
- 14-methyl-3-oxo-hexa-decanoyl-ACP + H+ + NADPH <=> 14-methyl-3-hydroxy-hexa-decanoyl-ACP + NADP+ in the cytosol. 14-methyl-3-oxo-hexa-decanoyl-ACPNADP+ oxidoreductase (EC 1.1.1.100), encoded by UE7_RS14930.
- 14-methyl-3-hydroxy-hexa-decanoyl-ACP => 14-methyl-trans-hexa-dec-2-enoyl-ACP + H2O in the cytosol. 14-methyl-3-hydroxy-hexa-decanoyl-ACP hydro-lyase (EC 4.2.1.59), no gene assigned.
- 14-methyl-trans-hexa-dec-2-enoyl-ACP + H+ + NADH => 14-methyl-hexa-decanoyl-ACP + NAD+ in the cytosol. 14-methyl-trans-hexa-dec-2-enoyl-ACPNAD+ oxidoreductase (A-specific) (EC 1.3.1.9), encoded by UE7_RS04610.
- 10-methyl-trans-undec-2-enoyl-ACP + H+ + NADH => 10-methyl-undecanoyl-ACP + NAD+ in the cytosol. 10-methyl-trans-undec-2-enoyl-ACPNAD+ oxidoreductase (A-specific) (EC 1.3.1.9), encoded by UE7_RS04610.
- 10-methyl-undecanoyl-ACP + H+ + Malonyl-[acyl-carrier protein] => 12-methyl-3-oxo-tridecanoyl-ACP + acyl carrier protein + CO2 in the cytosol. 10-methyl-undecanoyl-ACPmalonyl-[acyl-carrier-protein] C-acyltransferase (decarboxylating) (EC 2.3.1.41), encoded by (UE7_RS04615 or UE7_RS14925) and UE7_RS14950.
- 12-methyl-3-oxo-tridecanoyl-ACP + H+ + NADPH <=> 12-methyl-3-hydroxy-tridecanoyl-ACP + NADP+ in the cytosol. 12-methyl-3-oxo-tridecanoyl-ACPNADP+ oxidoreductase (EC 1.1.1.100), encoded by UE7_RS14930.
- 12-methyl-trans-tridec-2-enoyl-ACP + H+ + NADH => 12-methyl-tridecanoyl-ACP + NAD+ in the cytosol. 12-methyl-trans-tridec-2-enoyl-ACPNAD+ oxidoreductase (A-specific) (EC 1.3.1.9), encoded by UE7_RS04610.
- 12-methyl-tridecanoyl-ACP + H+ + Malonyl-[acyl-carrier protein] => 14-methyl-3-oxo-pentadecanoyl-ACP + acyl carrier protein + CO2 in the cytosol. 12-methyl-tridecanoyl-ACPmalonyl-[acyl-carrier-protein] C-acyltransferase (decarboxylating) (EC 2.3.1.41), encoded by (UE7_RS14925 or UE7_RS04615) and UE7_RS14950.
- 14-methyl-3-oxo-pentadecanoyl-ACP + H+ + NADPH <=> 14-methyl-3-hydroxy-pentadecanoyl-ACP + NADP+ in the cytosol. 14-methyl-3-oxo-pentadecanoyl-ACPNADP+ oxidoreductase (EC 1.1.1.100), encoded by UE7_RS14930.
- 14-methyl-trans-pentadec-2-enoyl-ACP + H+ + NADH => 14-methyl-pentadecanoyl-ACP + NAD+ in the cytosol. 14-methyl-trans-pentadec-2-enoyl-ACPNAD+ oxidoreductase (A-specific) (EC 1.3.1.9), encoded by UE7_RS04610.
- 4-methyl-trans-pent-2-enoyl-ACP + H+ + NADH => 4-methyl-pentanoyl-ACP + NAD+ in the cytosol. 4-methyl-trans-pent-2-enoyl-ACPNAD+ oxidoreductase (A-specific) (EC 1.3.1.9), encoded by UE7_RS04610.
- 4-methyl-pentanoyl-ACP + H+ + Malonyl-[acyl-carrier protein] => 6-methyl-3-oxo-heptanoyl-ACP + acyl carrier protein + CO2 in the cytosol. 4-methyl-pentanoyl-ACPmalonyl-[acyl-carrier-protein] C-acyltransferase (decarboxylating) (EC 2.3.1.41), encoded by (UE7_RS04615 or UE7_RS14925) and UE7_RS14950.
- 6-methyl-3-oxo-heptanoyl-ACP + H+ + NADPH <=> 6-methyl-3-hydroxy-heptanoyl-ACP + NADP+ in the cytosol. 6-methyl-3-oxo-heptanoyl-ACPNADP+ oxidoreductase (EC 1.1.1.100), encoded by UE7_RS14930.
- 6-methyl-trans-hept-2-enoyl-ACP + H+ + NADH => 6-methyl-heptanoyl-ACP + NAD+ in the cytosol. 6-methyl-trans-hept-2-enoyl-ACPNAD+ oxidoreductase (A-specific) (EC 1.3.1.9), encoded by UE7_RS04610.
- 6-methyl-heptanoyl-ACP + H+ + Malonyl-[acyl-carrier protein] => 8-methyl-3-oxo-nonanoyl-ACP + acyl carrier protein + CO2 in the cytosol. 6-methyl-heptanoyl-ACPmalonyl-[acyl-carrier-protein] C-acyltransferase (decarboxylating) (EC 2.3.1.41), encoded by (UE7_RS14925 or UE7_RS04615) and UE7_RS14950.
- 8-methyl-3-oxo-nonanoyl-ACP + H+ + NADPH <=> 8-methyl-3-hydroxy-nonanoyl-ACP + NADP+ in the cytosol. 8-methyl-3-oxo-nonanoyl-ACPNADP+ oxidoreductase (EC 1.1.1.100), encoded by UE7_RS14930.
- 8-methyl-trans-non-2-enoyl-ACP + H+ + NADH => 8-methyl-nonanoyl-ACP + NAD+ in the cytosol. 8-methyl-trans-non-2-enoyl-ACPNAD+ oxidoreductase (A-specific) (EC 1.3.1.9), encoded by UE7_RS04610.
- 8-methyl-nonanoyl-ACP + H+ + Malonyl-[acyl-carrier protein] => 10-methyl-3-oxo-undecanoyl-ACP + acyl carrier protein + CO2 in the cytosol. 8-methyl-nonanoyl-ACPmalonyl-[acyl-carrier-protein] C-acyltransferase (decarboxylating) (EC 2.3.1.41), encoded by UE7_RS14950 and (UE7_RS04615 or UE7_RS14925).
- 10-methyl-3-oxo-undecanoyl-ACP + H+ + NADPH <=> 10-methyl-3-hydroxy-undecanoyl-ACP + NADP+ in the cytosol. 10-methyl-3-oxo-undecanoyl-ACPNADP+ oxidoreductase (EC 1.1.1.100), encoded by UE7_RS14930.
- ATP + CoA + tetradecanoate (n-C14:0) => AMP + Diphosphate + Tetradecanoyl-CoA (n-C14:0CoA) in the cytosol. Fatty-Acid- Coenzyme A Ligase (Tetradecanoate) (EC 6.2.1.3), encoded by UE7_RS05160.
- ATP + CoA + Hexadecanoate (n-C16:0) => AMP + Palmitoyl-CoA (n-C16:0CoA) + Diphosphate in the cytosol. C160 Fatty Acid Activation (EC 6.2.1.3), encoded by UE7_RS05160.
- ATP + CoA + Hexadecenoate (n-C16:1) <=> AMP + Hexadecenoyl-CoA (n-C16:1CoA) + Diphosphate in the cytosol. Fatty-Acid- Coenzyme A Ligase (Hexadecenoate), encoded by UE7_RS05160.
- ATP + CoA + octadecanoate (n-C18:0) => AMP + Diphosphate + Stearoyl-CoA (n-C18:0CoA) in the cytosol. C180 Fatty Acid Activation (EC 6.2.1.3), encoded by UE7_RS05160.
- ATP + CoA + octadecenoate (n-C18:1) => AMP + Octadecenoyl-CoA (n-C18:1CoA) + Diphosphate in the cytosol. C181 Fatty Acid Activation (EC 6.2.1.3), encoded by UE7_RS05160.
- ATP + CoA + Fatty acid (Anteiso-C15:0) <=> fa4coa,Anteiso-C15:0 CoA Anteisopentadecanoyl-CoA + AMP + Diphosphate in the cytosol. fatty-acid--CoA ligase (ANTEISO15) (EC 6.2.1.3), encoded by UE7_RS05160.
- ATP + CoA + Fatty acid (Anteiso-C17:0) <=> fa12coa,Anteiso-C17:0 CoA Anteisoheptadecanoyl-CoA + AMP + Diphosphate in the cytosol. fatty-acid--CoA ligase (ANTEISO17) (EC 6.2.1.3), encoded by UE7_RS05160.
- ATP + CoA + Fatty acid (Iso-C14:0) <=> AMP + fa1coa,Iso-C14:0 CoA Isotetradecanoyl-CoA + Diphosphate in the cytosol. fatty-acid--CoA ligase (ISO14) (EC 6.2.1.3), encoded by UE7_RS05160.
- ATP + CoA + Fatty acid (Iso-C15:0) <=> AMP + fa3coa,Iso-C15:0 CoA Isopentadecanoyl-CoA + Diphosphate in the cytosol. fatty-acid--CoA ligase (ISO15) (EC 6.2.1.3), encoded by UE7_RS05160.
- ATP + CoA + Fatty acid (iso-C16:0) <=> AMP + fa6coa,Iso-C16:0 CoA Isohexadecanoyl-CoA + Diphosphate in the cytosol. fatty-acid--CoA ligase (ISO16) (EC 6.2.1.3), encoded by UE7_RS05160.
- ATP + CoA + Fatty acid (Iso-C17:0) <=> AMP + fa11coa, Iso-C17:0 CoA Isoheptadecanoyl-CoA + Diphosphate in the cytosol. fatty-acid--CoA ligase (ISO17) (EC 6.2.1.3), encoded by UE7_RS05160.
- Acetyl-ACP + H+ + Malonyl-[acyl-carrier protein] => acyl carrier protein + Acetoacetyl-ACP + CO2 in the cytosol. beta-ketoacyl-ACP synthase (EC 2.3.1.41), encoded by UE7_RS14950 and (UE7_RS04615 or UE7_RS14925).
- Acetoacetyl-ACP + H+ + NADPH <=> (3R)-3-Hydroxyacyl-[acyl-carrier protein] + NADP+ in the cytosol. 3-oxoacyl-[acyl-carrier-protein] reductase (n-C4:0) (EC 1.1.1.100), encoded by UE7_RS14930.
- (3R)-3-Hydroxyacyl-[acyl-carrier protein] => But-2-enoyl-[acyl-carrier protein] + H2O in the cytosol. 3-hydroxyacyl-[acyl-carrier-protein] dehydratase (n-C4:0) (EC 4.2.1.59), no gene assigned.
- But-2-enoyl-[acyl-carrier protein] + H+ + NADH => Butyryl-ACP (n-C4:0ACP) + NAD+ in the cytosol. enoyl-[acyl-carrier-protein] reductase (NADH) (n-C4:0) (EC 1.3.1.9), encoded by UE7_RS04610.
- Butyryl-ACP (n-C4:0ACP) + H+ + Malonyl-[acyl-carrier protein] => 3-Oxohexanoyl-[acyl-carrier protein] + acyl carrier protein + CO2 in the cytosol. 3-oxoacyl-[acyl-carrier-protein] synthase (n-C6:0) (EC 2.3.1.41), encoded by (UE7_RS04615 or UE7_RS14925) and UE7_RS14950.
- 3-Oxohexanoyl-[acyl-carrier protein] + H+ + NADPH <=> (R)-3-Hydroxyhexanoyl-[acyl-carrier protein] + NADP+ in the cytosol. 3-oxoacyl-[acyl-carrier-protein] reductase (n-C6:0) (EC 1.1.1.100), encoded by UE7_RS14930.
- (R)-3-Hydroxyhexanoyl-[acyl-carrier protein] => H2O + trans-Hex-2-enoyl-[acyl-carrier protein] in the cytosol. 3-hydroxyacyl-[acyl-carrier-protein] dehydratase (n-C6:0) (EC 4.2.1.59), no gene assigned.
- H+ + NADH + trans-Hex-2-enoyl-[acyl-carrier protein] => Hexanoyl-ACP (n-C6:0ACP) + NAD+ in the cytosol. enoyl-[acyl-carrier-protein] reductase (NADH) (n-C6:0) (EC 1.3.1.9), encoded by UE7_RS04610.
- H+ + Hexanoyl-ACP (n-C6:0ACP) + Malonyl-[acyl-carrier protein] => 3-Oxooctanoyl-[acyl-carrier protein] + acyl carrier protein + CO2 in the cytosol. 3-oxoacyl-[acyl-carrier-protein] synthase (n-C8:0) (EC 2.3.1.41), encoded by (UE7_RS14925 or UE7_RS04615) and UE7_RS14950.
- 3-Oxooctanoyl-[acyl-carrier protein] + H+ + NADPH <=> (R)-3-Hydroxyoctanoyl-[acyl-carrier protein] + NADP+ in the cytosol. 3-oxoacyl-[acyl-carrier-protein] reductase (n-C8:0) (EC 1.1.1.100), encoded by UE7_RS14930.
- (R)-3-Hydroxyoctanoyl-[acyl-carrier protein] => H2O + trans-Oct-2-enoyl-[acyl-carrier protein] in the cytosol. 3-hydroxyacyl-[acyl-carrier-protein] dehydratase (n-C8:0) (EC 4.2.1.59), no gene assigned.
- H+ + NADH + trans-Oct-2-enoyl-[acyl-carrier protein] => NAD+ + Octanoyl-ACP (n-C8:0ACP) in the cytosol. enoyl-[acyl-carrier-protein] reductase (NADH) (n-C8:0) (EC 1.3.1.9), encoded by UE7_RS04610.
- H+ + Malonyl-[acyl-carrier protein] + Octanoyl-ACP (n-C8:0ACP) => 3-Oxodecanoyl-[acyl-carrier protein] + acyl carrier protein + CO2 in the cytosol. 3-oxoacyl-[acyl-carrier-protein] synthase (n-C10:0) (EC 2.3.1.41), encoded by (UE7_RS04615 or UE7_RS14925) and UE7_RS14950.
- 3-Oxodecanoyl-[acyl-carrier protein] + H+ + NADPH <=> (R)-3-Hydroxydecanoyl-[acyl-carrier protein] + NADP+ in the cytosol. 3-oxoacyl-[acyl-carrier-protein] reductase (n-C10:0) (EC 1.1.1.100), encoded by UE7_RS14930.
- (R)-3-Hydroxydecanoyl-[acyl-carrier protein] => H2O + trans-Dec-2-enoyl-[acyl-carrier protein] in the cytosol. 3-hydroxyacyl-[acyl-carrier-protein] dehydratase (n-C10:0) (EC 4.2.1.59), no gene assigned.
- H+ + NADH + trans-Dec-2-enoyl-[acyl-carrier protein] => Decanoyl-ACP (n-C10:0ACP) + NAD+ in the cytosol. enoyl-[acyl-carrier-protein] reductase (NADH) (n-C10:0) (EC 1.3.1.9), encoded by UE7_RS04610.
- Decanoyl-ACP (n-C10:0ACP) + H+ + Malonyl-[acyl-carrier protein] => 3-Oxododecanoyl-[acyl-carrier protein] + acyl carrier protein + CO2 in the cytosol. 3-oxoacyl-[acyl-carrier-protein] synthase (n-C12:0) (EC 2.3.1.41), encoded by UE7_RS14950 and (UE7_RS14925 or UE7_RS04615).
- 3-Oxododecanoyl-[acyl-carrier protein] + H+ + NADPH <=> (R)-3-Hydroxydodecanoyl-[acyl-carrier protein] + NADP+ in the cytosol. 3-oxoacyl-[acyl-carrier-protein] reductase (n-C12:0) (EC 1.1.1.100), encoded by UE7_RS14930.
- (R)-3-Hydroxydodecanoyl-[acyl-carrier protein] => H2O + trans-Dodec-2-enoyl-[acyl-carrier protein] in the cytosol. 3-hydroxyacyl-[acyl-carrier-protein] dehydratase (n-C12:0) (EC 4.2.1.59), no gene assigned.
- H+ + NADH + trans-Dodec-2-enoyl-[acyl-carrier protein] => Dodecanoyl-ACP (n-C12:0ACP) + NAD+ in the cytosol. enoyl-[acyl-carrier-protein] reductase (NADH) (n-C12:0) (EC 1.3.1.9), encoded by UE7_RS04610.
- Dodecanoyl-ACP (n-C12:0ACP) + H+ + Malonyl-[acyl-carrier protein] => 3-Oxotetradecanoyl-[acyl-carrier protein] + acyl carrier protein + CO2 in the cytosol. 3-oxoacyl-[acyl-carrier-protein] synthase (n-C14:0) (EC 2.3.1.41), encoded by (UE7_RS04615 or UE7_RS14925) and UE7_RS14950.
- 3-Oxotetradecanoyl-[acyl-carrier protein] + H+ + NADPH <=> (R)-3-Hydroxytetradecanoyl-[acyl-carrier protein] + NADP+ in the cytosol. 3-oxoacyl-[acyl-carrier-protein] reductase (n-C14:0) (EC 1.1.1.100), encoded by UE7_RS14930.
- (R)-3-Hydroxytetradecanoyl-[acyl-carrier protein] => H2O + trans-Tetradec-2-enoyl-[acyl-carrier protein] in the cytosol. 3-hydroxyacyl-[acyl-carrier-protein] dehydratase (n-C14:0) (EC 4.2.1.59), no gene assigned.
- H+ + NADH + trans-Tetradec-2-enoyl-[acyl-carrier protein] => Myristoyl-ACP (n-C14:0ACP) + NAD+ in the cytosol. enoyl-[acyl-carrier-protein] reductase (NADH) (n-C14:0) (EC 1.3.1.9), encoded by UE7_RS04610.
- H+ + Malonyl-[acyl-carrier protein] + Myristoyl-ACP (n-C14:0ACP) => 3-Oxohexadecanoyl-[acyl-carrier protein] + acyl carrier protein + CO2 in the cytosol. 3-oxoacyl-[acyl-carrier-protein] synthase (n-C16:0) (EC 2.3.1.41), encoded by UE7_RS14950 and (UE7_RS04615 or UE7_RS14925).
- 3-Oxohexadecanoyl-[acyl-carrier protein] + H+ + NADPH <=> R-3-hydroxypalmitoyl-[acyl-carrier protein] + NADP+ in the cytosol. 3-oxoacyl-[acyl-carrier-protein] reductase (n-C16:0) (EC 1.1.1.100), encoded by UE7_RS14930.
- R-3-hydroxypalmitoyl-[acyl-carrier protein] => H2O + trans-Hexadec-2-enoyl-[acyl-carrier protein] in the cytosol. 3-hydroxyacyl-[acyl-carrier-protein] dehydratase (n-C16:0) (EC 4.2.1.59), no gene assigned.
- H+ + NADH + trans-Hexadec-2-enoyl-[acyl-carrier protein] => NAD+ + Palmitoyl-ACP (n-C16:0ACP) in the cytosol. enoyl-[acyl-carrier-protein] reductase (NADH) (n-C16:0) (EC 1.3.1.9), encoded by UE7_RS04610.
- H+ + Malonyl-[acyl-carrier protein] + Palmitoyl-ACP (n-C16:0ACP) => 3-Oxooctadecanoyl-[acyl-carrier protein] + acyl carrier protein + CO2 in the cytosol. 3-oxoacyl-[acyl-carrier-protein] synthase (n-C18:0) (EC 2.3.1.41), encoded by (UE7_RS04615 or UE7_RS14925) and UE7_RS14950.
- 3-Oxooctadecanoyl-[acyl-carrier protein] + H+ + NADPH <=> (R)-3-Hydroxyoctadecanoyl-[acyl-carrier protein] + NADP+ in the cytosol. 3-oxoacyl-[acyl-carrier-protein] reductase (n-C18:0) (EC 1.1.1.100), encoded by UE7_RS14930.
- (R)-3-Hydroxyoctadecanoyl-[acyl-carrier protein] => H2O + trans-octadec-2-enoyl-[acyl-carrier protein] in the cytosol. 3-hydroxyacyl-[acyl-carrier-protein] dehydratase (n-C18:0) (EC 4.2.1.59), no gene assigned.
- H+ + NADH + trans-octadec-2-enoyl-[acyl-carrier protein] => NAD+ + Octadecanoyl-ACP (n-C18:0ACP) in the cytosol. enoyl-[acyl-carrier-protein] reductase (NADH) (n-C18:0) (EC 1.3.1.9), encoded by UE7_RS04610.